Sporosarcina_sp_MAG_02_testmultiplegenomes (TheMEMOLab/SalmonMicrobialGenomeAtlas_SMGA): Pyrimidine metabolism
Organism: an organism or community that the file does not name
58 reactions and 35 genes.
The model file names no subsystems; reactions are grouped by the subsystem or pathway that their identifiers have in BiGG, VMH, KEGG or MetaCyc, so a group may be only a fragment of its pathway.

- ATP + 2do5hmc5dp → ADP + 2do5hmc5tp in the cytosol. ATP 2 deoxy 5 hydroxymethylcytidine 5 diphosphate phosphotransferase (EC 2.7.4.6), encoded by Sporosarcina_sp._MAG_02__testmultiplegenomes.RAST.CDS.1638.
- ATP + UDP ⇌ ADP + UTP in the cytosol. ATP UDP phosphotransferase (EC 2.7.4.6), encoded by Sporosarcina_sp._MAG_02__testmultiplegenomes.RAST.CDS.1638.
- UTP + Cytidine → H+ + UDP + CMP in the cytosol. UTP cytidine 5 phosphotransferase (EC 2.7.1.48), encoded by Sporosarcina_sp._MAG_02__testmultiplegenomes.RAST.CDS.1884.
- ATP + Ammonium + UTP → 2 H+ + ADP + Phosphate + CTP in the cytosol. UTP ammonia ligase ADP forming (EC 6.3.4.2), encoded by Sporosarcina_sp._MAG_02__testmultiplegenomes.RAST.CDS.821.
- H2O + CTP → 2 H+ + Diphosphate + CMP in the cytosol. CTP diphosphohydrolase diphosphate forming (EC 3.6.1.-, 3.6.1.65, 3.6.1.8), encoded by Sporosarcina_sp._MAG_02__testmultiplegenomes.RAST.CDS.2178.
- ATP + CDP ⇌ ADP + CTP in the cytosol. ATP CDP phosphotransferase (EC 2.7.4.6), encoded by Sporosarcina_sp._MAG_02__testmultiplegenomes.RAST.CDS.1638.
- ATP + H2O + L-Glutamine + UTP → 2 H+ + ADP + Phosphate + L-Glutamate + CTP in the cytosol. UTP L glutamine amido ligase ADP forming (EC 6.3.4.2), encoded by Sporosarcina_sp._MAG_02__testmultiplegenomes.RAST.CDS.821.
- H2O + UTP → 2 H+ + Diphosphate + UMP in the cytosol. Uridine triphosphate pyrophosphohydrolase (EC 3.6.1.19, 3.6.1.8), encoded by Sporosarcina_sp._MAG_02__testmultiplegenomes.RAST.CDS.2178.
- ATP + H+ + UMP ⇌ ADP + UDP in the cytosol. ATP UMP phosphotransferase (EC 2.7.4.14, 2.7.4.22, 2.7.4.4), encoded by Sporosarcina_sp._MAG_02__testmultiplegenomes.RAST.CDS.1168.
- H2O + UMP → Phosphate + Uridine in the cytosol. Uridine 5 monophosphate phosphohydrolase (EC 3.1.3.5), encoded by Sporosarcina_sp._MAG_02__testmultiplegenomes.RAST.CDS.384 or Sporosarcina_sp._MAG_02__testmultiplegenomes.RAST.CDS.1552.
- ATP + Uridine → H+ + ADP + UMP in the cytosol. ATP uridine 5 phosphotransferase (EC 2.7.1.48), encoded by Sporosarcina_sp._MAG_02__testmultiplegenomes.RAST.CDS.1884.
- ITP + Uridine ⇌ H+ + UMP + IDP in the cytosol. ITP uridine 5 phosphotransferase (EC 2.7.1.48), encoded by Sporosarcina_sp._MAG_02__testmultiplegenomes.RAST.CDS.1884.
- Cytidine + ITP ⇌ H+ + CMP + IDP in the cytosol. ITP cytidine 5 phosphotransferase (EC 2.7.1.48), encoded by Sporosarcina_sp._MAG_02__testmultiplegenomes.RAST.CDS.1884.
- Uridine + DATP ⇌ H+ + UMP + DADP in the cytosol. dATP uridine 5 phosphotransferase (EC 2.7.1.48), encoded by Sporosarcina_sp._MAG_02__testmultiplegenomes.RAST.CDS.1884.
- Cytidine + DATP ⇌ H+ + CMP + DADP in the cytosol. dATP cytidine 5 phosphotransferase (EC 2.7.1.48), encoded by Sporosarcina_sp._MAG_02__testmultiplegenomes.RAST.CDS.1884.
- Uridine + DGTP ⇌ H+ + UMP + DGDP in the cytosol. dGTP uridine 5 phosphotransferase (EC 2.7.1.48), encoded by Sporosarcina_sp._MAG_02__testmultiplegenomes.RAST.CDS.1884.
- Cytidine + DGTP ⇌ H+ + CMP + DGDP in the cytosol. dGTP cytidine 5 phosphotransferase (EC 2.7.1.48), encoded by Sporosarcina_sp._MAG_02__testmultiplegenomes.RAST.CDS.1884.
- Uridine + DCTP ⇌ H+ + UMP + DCDP in the cytosol. dCTP uridine 5 phosphotransferase (EC 2.7.1.48), encoded by Sporosarcina_sp._MAG_02__testmultiplegenomes.RAST.CDS.1884.
- ATP + H+ + DCMP ⇌ ADP + DCDP in the cytosol. ATP dCMP phosphotransferase (EC 2.7.4.14, 2.7.4.25), encoded by Sporosarcina_sp._MAG_02__testmultiplegenomes.RAST.CDS.1947.
- ATP + DCDP ⇌ ADP + DCTP in the cytosol. ATP dCDP phosphotransferase (EC 2.7.4.6), encoded by Sporosarcina_sp._MAG_02__testmultiplegenomes.RAST.CDS.1638.
- Cytidine + DCTP ⇌ H+ + CMP + DCDP in the cytosol. dCTP cytidine 5 phosphotransferase (EC 2.7.1.48), encoded by Sporosarcina_sp._MAG_02__testmultiplegenomes.RAST.CDS.1884.
- Uridine + DUTP ⇌ H+ + UMP + DUDP in the cytosol. dUTP uridine 5 phosphotransferase (EC 2.7.1.48), encoded by Sporosarcina_sp._MAG_02__testmultiplegenomes.RAST.CDS.1884.
- ATP + DUDP ⇌ ADP + DUTP in the cytosol. ATP dUDP phosphotransferase (EC 2.7.4.6), encoded by Sporosarcina_sp._MAG_02__testmultiplegenomes.RAST.CDS.1638.
- Cytidine + DUTP ⇌ H+ + CMP + DUDP in the cytosol. dUTP cytidine 5 phosphotransferase (EC 2.7.1.48), encoded by Sporosarcina_sp._MAG_02__testmultiplegenomes.RAST.CDS.1884.
- UTP + Uridine → H+ + UDP + UMP in the cytosol. UTP uridine 5 phosphotransferase (EC 2.7.1.48), encoded by Sporosarcina_sp._MAG_02__testmultiplegenomes.RAST.CDS.1884.
- GTP + Uridine → H+ + UMP + GDP in the cytosol. GTP uridine 5 phosphotransferase (EC 2.7.1.48), encoded by Sporosarcina_sp._MAG_02__testmultiplegenomes.RAST.CDS.1884.
- Phosphate + Uridine ⇌ Uracil + Alpha-D-Ribose 1-phosphate in the cytosol. Uridine phosphate alpha D ribosyltransferase (EC 2.4.2.2, 2.4.2.3), encoded by Sporosarcina_sp._MAG_02__testmultiplegenomes.RAST.CDS.601.
- Phosphate + Cytidine ⇌ Alpha-D-Ribose 1-phosphate + Cytosine in the cytosol. Cytidine orthophosphate alpha D ribosyltransferase (EC 2.4.2.2), encoded by Sporosarcina_sp._MAG_02__testmultiplegenomes.RAST.CDS.601.
- 5-Phospho-alpha-D-ribose 1-diphosphate + Uracil → H+ + Diphosphate + UMP in the cytosol. UMP diphosphate phospho alpha D ribosyltransferase (EC 2.4.2.9), encoded by Sporosarcina_sp._MAG_02__testmultiplegenomes.RAST.CDS.563.
- Uracil + Alpha-D-Ribose 5-phosphate → H2O + Pseudouridine 5 phosphate in the cytosol. uracil hydro lyase adding D ribose 5 phosphatepseudouridine 5 phosphate forming (EC 3.2.-.-, 4.2.1.70), encoded by Sporosarcina_sp._MAG_02__testmultiplegenomes.RAST.CDS.2999.
- Phosphate + Deoxyuridine ⇌ Uracil + 2-Deoxy-D-ribose 1-phosphate in the cytosol. deoxyuridine orthophosphate 2 deoxy D ribosyltransferase (EC 2.4.2.1, 2.4.2.23, 2.4.2.3), encoded by Sporosarcina_sp._MAG_02__testmultiplegenomes.RAST.CDS.1899 or Sporosarcina_sp._MAG_02__testmultiplegenomes.RAST.CDS.601.
- Phosphate + Thymidine ⇌ Thymine + 2-Deoxy-D-ribose 1-phosphate in the cytosol. thymidine phosphate deoxy alpha D ribosyltransferase (EC 2.4.2.2, 2.4.2.4), encoded by Sporosarcina_sp._MAG_02__testmultiplegenomes.RAST.CDS.601.
- Uridine + DTTP → H+ + UMP + DTDP in the cytosol. dTTP uridine 5 phosphotransferase (EC 2.7.1.48), encoded by Sporosarcina_sp._MAG_02__testmultiplegenomes.RAST.CDS.1884.
- ATP + DTDP ⇌ ADP + DTTP in the cytosol. ATP dTDP phosphotransferase (EC 2.7.4.6), encoded by Sporosarcina_sp._MAG_02__testmultiplegenomes.RAST.CDS.1638.
- Cytidine + DTTP → H+ + CMP + DTDP in the cytosol. dTTP cytidine 5 phosphotransferase (EC 2.7.1.48), encoded by Sporosarcina_sp._MAG_02__testmultiplegenomes.RAST.CDS.1884.
- H2O + CMP → Phosphate + Cytidine in the cytosol. Cytidine 5 monophosphate phosphohydrolase (EC 3.1.3.5, 3.1.3.91), encoded by Sporosarcina_sp._MAG_02__testmultiplegenomes.RAST.CDS.384 or Sporosarcina_sp._MAG_02__testmultiplegenomes.RAST.CDS.1552.
- ATP + Cytidine → H+ + ADP + CMP in the cytosol. ATP cytidine 5 phosphotransferase (EC 2.7.1.-, 2.7.1.213, 2.7.1.48), encoded by Sporosarcina_sp._MAG_02__testmultiplegenomes.RAST.CDS.1884.
- GTP + Cytidine → H+ + GDP + CMP in the cytosol. GTP cytidine 5 phosphotransferase (EC 2.7.1.-, 2.7.1.48), encoded by Sporosarcina_sp._MAG_02__testmultiplegenomes.RAST.CDS.1884.
- H2O + H+ + Cytidine → Ammonium + Uridine in the cytosol. Cytidine aminohydrolase (EC 3.5.4.5), encoded by Sporosarcina_sp._MAG_02__testmultiplegenomes.RAST.CDS.2116.
- ATP + H+ + CMP ⇌ ADP + CDP in the cytosol. ATP CMP phosphotransferase (EC 2.7.4.14, 2.7.4.25), encoded by Sporosarcina_sp._MAG_02__testmultiplegenomes.RAST.CDS.1947.
- CDP + Reduced thioredoxin → H2O + DCDP + Oxidized thioredoxin in the cytosol. 2 Deoxycytidine diphosphate oxidized thioredoxin 2 oxidoreductase (EC 1.17.4.1), encoded by Sporosarcina_sp._MAG_02__testmultiplegenomes.RAST.CDS.588 or Sporosarcina_sp._MAG_02__testmultiplegenomes.RAST.CDS.590.
- H+ + NADPH + Oxidized thioredoxin ⇌ NADP+ + Reduced thioredoxin in the cytosol. NADPH oxidized thioredoxin oxidoreductase (EC 1.6.4.5, 1.8.1.9), encoded by Sporosarcina_sp._MAG_02__testmultiplegenomes.RAST.CDS.2023 or Sporosarcina_sp._MAG_02__testmultiplegenomes.RAST.CDS.1364 or Sporosarcina_sp._MAG_02__testmultiplegenomes.RAST.CDS.2591 or Sporosarcina_sp._MAG_02__testmultiplegenomes.RAST.CDS.1062 or Sporosarcina_sp._MAG_02__testmultiplegenomes.RAST.CDS.1575 or Sporosarcina_sp._MAG_02__testmultiplegenomes.RAST.CDS.305.
- UDP + Reduced thioredoxin → H2O + DUDP + Oxidized thioredoxin in the cytosol. 2 Deoxyuridine 5 diphosphate oxidized thioredoxin 2 oxidoreductase (EC 1.17.4.1), encoded by Sporosarcina_sp._MAG_02__testmultiplegenomes.RAST.CDS.588 or Sporosarcina_sp._MAG_02__testmultiplegenomes.RAST.CDS.590.
- 2 ATP + H2O + L-Glutamine + Bicarbonate → 2 H+ + 2 ADP + Phosphate + L-Glutamate + Carbamoyl phosphate in the cytosol. hydrogen carbonate L glutamine amido ligase ADP forming carbamate phosphorylating (EC 6.3.5.5), encoded by Sporosarcina_sp._MAG_02__testmultiplegenomes.RAST.CDS.1738 and Sporosarcina_sp._MAG_02__testmultiplegenomes.RAST.CDS.1737.
- Carbamoyl phosphate + L-Aspartate → H+ + Phosphate + N-Carbamoyl-L-aspartate in the cytosol. carbamoyl phosphate L aspartate carbamoyltransferase (EC 2.1.3.2), encoded by Sporosarcina_sp._MAG_02__testmultiplegenomes.RAST.CDS.1740.
- H2O + dhor_S ⇌ H+ + N-Carbamoyl-L-aspartate in the cytosol. S dihydroorotate amidohydrolase (EC 3.5.2.3), encoded by Sporosarcina_sp._MAG_02__testmultiplegenomes.RAST.CDS.1739 or Sporosarcina_sp._MAG_02__testmultiplegenomes.RAST.CDS.914.
- H2O + up4g → H+ + UTP + UMP in the cytosol. P1 P4 bis5 uridyl tetraphosphate uridylohydrolase (EC 3.6.1.17), encoded by Sporosarcina_sp._MAG_02__testmultiplegenomes.RAST.CDS.2297.
- NAD+ + dhor_S ⇌ H+ + NADH + Orotate in the cytosol. S dihydroorotate NAD plus oxidoreductase (EC 1.3.1.14, 1.3.3.2), encoded by Sporosarcina_sp._MAG_02__testmultiplegenomes.RAST.CDS.1736 or Sporosarcina_sp._MAG_02__testmultiplegenomes.RAST.CDS.442.
- 5-Phospho-alpha-D-ribose 1-diphosphate + Orotate → H+ + Diphosphate + Orotidine 5'-phosphate in the cytosol. Orotidine 5 phosphate diphosphate phospho alpha D ribosyl transferase (EC 2.4.2.10), encoded by Sporosarcina_sp._MAG_02__testmultiplegenomes.RAST.CDS.2840.
- H+ + Orotidine 5'-phosphate → CO2 + UMP in the cytosol. orotidine 5 phosphate carboxy lyase UMP forming (EC 4.1.1.23), encoded by Sporosarcina_sp._MAG_02__testmultiplegenomes.RAST.CDS.441.
- 5,10-Methylenetetrahydrofolate + DUMP → 7,8-Dihydrofolate + DTMP in the cytosol. 5 10 Methylenetetrahydrofolate dUMP C methyltransferase (EC 2.1.1.45), encoded by Sporosarcina_sp._MAG_02__testmultiplegenomes.RAST.CDS.2814.
- H2O + DTMP → Phosphate + Thymidine in the cytosol. Thymidylate 5 phosphohydrolase (EC 3.1.3.35, 3.1.3.5), encoded by Sporosarcina_sp._MAG_02__testmultiplegenomes.RAST.CDS.1552 or Sporosarcina_sp._MAG_02__testmultiplegenomes.RAST.CDS.384.
- H2O + DUMP → Phosphate + Deoxyuridine in the cytosol. 2 Deoxyuridine 5 monophosphate phosphohydrolase (EC 3.1.3.5), encoded by Sporosarcina_sp._MAG_02__testmultiplegenomes.RAST.CDS.1552 or Sporosarcina_sp._MAG_02__testmultiplegenomes.RAST.CDS.384.
- H2O + 2',3'-Cyclic UMP → H+ + 3 UMP in the cytosol. 2 3 Cyclic UMP 3 nucleotidohydrolase (EC 3.1.4.16), encoded by Sporosarcina_sp._MAG_02__testmultiplegenomes.RAST.CDS.1860 or Sporosarcina_sp._MAG_02__testmultiplegenomes.RAST.CDS.2344.
- H2O + 2',3'-Cyclic CMP → H+ + 3 CMP in the cytosol. 2 3 Cyclic CMP 3 nucleotidohydrolase (EC 3.1.4.16), encoded by Sporosarcina_sp._MAG_02__testmultiplegenomes.RAST.CDS.1860 or Sporosarcina_sp._MAG_02__testmultiplegenomes.RAST.CDS.2344.
- H2O + DCMP → Phosphate + Deoxycytidine in the cytosol. 2 Deoxycytidine 5 monophosphate phosphohydrolase (EC 3.1.3.-, 3.1.3.5), encoded by Sporosarcina_sp._MAG_02__testmultiplegenomes.RAST.CDS.384 or Sporosarcina_sp._MAG_02__testmultiplegenomes.RAST.CDS.1552.
- ATP + Deoxycytidine → H+ + ADP + DCMP in the cytosol. ATP deoxycitidine 5 phosphotransferase (EC 2.7.1.145, 2.7.1.74), encoded by Sporosarcina_sp._MAG_02__testmultiplegenomes.RAST.CDS.1559.
- H2O + H+ + Deoxycytidine → Ammonium + Deoxyuridine in the cytosol. Deoxycytidine aminohydrolase (EC 3.5.4.14, 3.5.4.5), encoded by Sporosarcina_sp._MAG_02__testmultiplegenomes.RAST.CDS.2116.

Genes: Sporosarcina_sp._MAG_02__testmultiplegenomes.RAST.CDS.1638, Sporosarcina_sp._MAG_02__testmultiplegenomes.RAST.CDS.1168, Sporosarcina_sp._MAG_02__testmultiplegenomes.RAST.CDS.384, Sporosarcina_sp._MAG_02__testmultiplegenomes.RAST.CDS.1552, Sporosarcina_sp._MAG_02__testmultiplegenomes.RAST.CDS.1947, Sporosarcina_sp._MAG_02__testmultiplegenomes.RAST.CDS.1884, Sporosarcina_sp._MAG_02__testmultiplegenomes.RAST.CDS.2178, Sporosarcina_sp._MAG_02__testmultiplegenomes.RAST.CDS.821, Sporosarcina_sp._MAG_02__testmultiplegenomes.RAST.CDS.1738, Sporosarcina_sp._MAG_02__testmultiplegenomes.RAST.CDS.1737, Sporosarcina_sp._MAG_02__testmultiplegenomes.RAST.CDS.441, Sporosarcina_sp._MAG_02__testmultiplegenomes.RAST.CDS.563, Sporosarcina_sp._MAG_02__testmultiplegenomes.RAST.CDS.2297, Sporosarcina_sp._MAG_02__testmultiplegenomes.RAST.CDS.2999, Sporosarcina_sp._MAG_02__testmultiplegenomes.RAST.CDS.1740, Sporosarcina_sp._MAG_02__testmultiplegenomes.RAST.CDS.601, Sporosarcina_sp._MAG_02__testmultiplegenomes.RAST.CDS.1559, Sporosarcina_sp._MAG_02__testmultiplegenomes.RAST.CDS.1736, Sporosarcina_sp._MAG_02__testmultiplegenomes.RAST.CDS.442, Sporosarcina_sp._MAG_02__testmultiplegenomes.RAST.CDS.2840, Sporosarcina_sp._MAG_02__testmultiplegenomes.RAST.CDS.2116, Sporosarcina_sp._MAG_02__testmultiplegenomes.RAST.CDS.1739, Sporosarcina_sp._MAG_02__testmultiplegenomes.RAST.CDS.914, Sporosarcina_sp._MAG_02__testmultiplegenomes.RAST.CDS.2814, Sporosarcina_sp._MAG_02__testmultiplegenomes.RAST.CDS.1899, Sporosarcina_sp._MAG_02__testmultiplegenomes.RAST.CDS.1860, Sporosarcina_sp._MAG_02__testmultiplegenomes.RAST.CDS.2344, Sporosarcina_sp._MAG_02__testmultiplegenomes.RAST.CDS.2023, Sporosarcina_sp._MAG_02__testmultiplegenomes.RAST.CDS.1364, Sporosarcina_sp._MAG_02__testmultiplegenomes.RAST.CDS.2591, Sporosarcina_sp._MAG_02__testmultiplegenomes.RAST.CDS.1062, Sporosarcina_sp._MAG_02__testmultiplegenomes.RAST.CDS.1575, Sporosarcina_sp._MAG_02__testmultiplegenomes.RAST.CDS.305, Sporosarcina_sp._MAG_02__testmultiplegenomes.RAST.CDS.588, Sporosarcina_sp._MAG_02__testmultiplegenomes.RAST.CDS.590